# Cardiolipin Biosynthesis CL(18:2(9Z,12Z)/20:3(11Z,14Z,17Z)/18:2(9Z,12Z)/16:0) (PW249857)

Organism: Homo sapiens
Category: Metabolic

## Summary
Cardiolipin (CL) is an important component of the inner mitochondrial membrane where it constitutes about 20% of the total lipid composition. It is essential for the optimal function of numerous enzymes that are involved in mitochondrial energy metabolism (Wikipedia). Cardiolipin biosynthesis occurs mainly in the mitochondria, but there also exists an alternative synthesis route for CDP-diacylglycerol that takes place in the endoplasmic reticulum. This second route may supplement this pathway. All membrane-localized enzymes are coloured dark green in the image. First, dihydroxyacetone phosphate (or glycerone phosphate) from glycolysis is used by the cytosolic enzyme glycerol-3-phosphate dehydrogenase [NAD(+)] to synthesize sn-glycerol 3-phosphate. Second, the mitochondrial outer membrane enzyme glycerol-3-phosphate acyltransferase esterifies an acyl-group to the sn-1 position of sn-glycerol 3-phosphate to form 1-acyl-sn-glycerol 3-phosphate (lysophosphatidic acid or LPA). Third, the enzyme 1-acyl-sn-glycerol-3-phosphate acyltransferase converts LPA into phosphatidic acid (PA or 1,2-diacyl-sn-glycerol 3-phosphate) by esterifying an acyl-group to the sn-2 position of the glycerol backbone. PA is then transferred to the inner mitochondrial membrane to continue cardiolipin synthesis. Fourth, magnesium-dependent phosphatidate cytidylyltransferase catalyzes the conversion of PA into CDP-diacylglycerol. Fifth, CDP-diacylglycerol--glycerol-3-phosphate 3-phosphatidyltransferase synthesizes phosphatidylglycerophosphate (PGP). Sixth, phosphatidylglycerophosphatase and protein-tyrosine phosphatase dephosphorylates PGP to form phosphatidylglycerol (PG). Last, cardiolipin synthase catalyzes the synthesis of cardiolipin by transferring a phosphatidyl group from a second CDP-diacylglycerol to PG. It requires a divalent metal cation cofactor.

## Proteins
Glycerol-3-phosphate dehydrogenase [NAD(+)], cytoplasmic (GPD1, P21695); 1-Acyl-sn-glycerol-3-phosphate acyltransferase epsilon (AGPAT5, Q9NUQ2); Phosphatidate cytidylyltransferase 2 (CDS2, O95674); CDP-diacylglycerol--glycerol-3-phosphate 3-phosphatidyltransferase, mitochondrial (PGS1, Q32NB8); Phosphatidylglycerophosphatase and protein-tyrosine phosphatase 1 (PTPMT1, Q8WUK0); Cardiolipin synthase (CRLS1, Q9UJA2); Glycerol-3-phosphate acyltransferase

## Genes in the diagram
GPAM

## Metabolites
CDP-DG(18:2(9Z,12Z)/16:0); Coenzyme A; Cytidine monophosphate; Cytidine triphosphate; Dihydroxyacetone phosphate; Eicosatrienoyl-CoA; Glycerol 3-phosphate; Hydrogen Ion; Linoleoyl-CoA; LysoPA(18:2(9Z,12Z)/0:0); NAD; NADH; PG(16:0/16:0); Phosphate; Pyrophosphate; Water

## Reactions among these elements
1. Dihydroxyacetone phosphate + NADH => Glycerol 3-phosphate + NAD; catalyst: Glycerol-3-phosphate dehydrogenase [NAD(+)], cytoplasmic (GPD1)
2. Linoleoyl-CoA + Glycerol 3-phosphate => Coenzyme A + LysoPA(18:2(9Z,12Z)/0:0); catalyst: Glycerol-3-phosphate acyltransferase (GPAM), glycerol-3-phosphate acyltransferase

## References
PMID 16678169, PMID 21173190, PMID 22409430, PMID 16460752